AGORA2 Escherichia coli UMNK88: Glutamate metabolism
Organism: Escherichia coli UMNK88
11 reactions and 15 genes.

1. glutamate racemase, EC 5.1.1.3
   D-Glutamate <-> L-glutamate  (cytosol)
   Genes: 696406.3.4704.peg

2. 4-aminobutyrate transaminase, EC 2.6.1.19
   4-Aminobutanoate + 2-Oxoglutarate <-> L-glutamate + Succinic semialdehyde  (cytosol)
   Genes: UMNK88_RS16635

3. L-Alanine Transaminase, EC 2.6.1.2
   2-Oxoglutarate + L-alanine <-> L-glutamate + Pyruvate  (cytosol)
   Genes: 696406.3.2796.peg

4. Glutamine Synthetase, EC 6.3.1.2
   ATP + L-glutamate + Ammonium -> ADP + L-glutamine + proton + hydrogenphosphate  (cytosol)
   Genes: 696406.3.4599_18.peg

5. glutaminase, EC 1.4.1.13, 1.4.7.1, 3.5.1.2, 3.5.1.38, 4.3.3.6, 6.3.4.2, 6.3.5.2, 6.3.5.4, 6.3.5.5
   L-glutamine + Water -> L-glutamate + Ammonium  (cytosol)
   Genes: 696406.3.1907.peg or 696406.3.528.peg

6. Glutamate Decarboxylase, EC 4.1.1.15
   L-glutamate + proton -> 4-Aminobutanoate + Carbon dioxide  (cytosol)
   Genes: UMNK88_RS09350 or UMNK88_RS21335

7. glutamate dehydrogenase (NADP), EC 1.4.1.4
   L-glutamate + Water + Nicotinamide adenine dinucleotide phosphate <-> 2-Oxoglutarate + proton + Nicotinamide adenine dinucleotide phosphate - reduced + Ammonium  (cytosol)
   Genes: 696406.3.2189_8.peg

8. L-Glutamate:NADP+ oxidoreductase (transaminating), EC 1.4.1.13
   2 L-glutamate + Nicotinamide adenine dinucleotide phosphate <-> 2-Oxoglutarate + L-glutamine + proton + Nicotinamide adenine dinucleotide phosphate - reduced  (cytosol)
   Genes: (UMNK88_RS16285 or UMNK88_RS19755) and UMNK88_RS19750

9. glutamate synthase (NADH2), EC 1.4.1.13
   2-Oxoglutarate + L-glutamine + proton + Nicotinamide adenine dinucleotide - reduced -> 2 L-glutamate + Nicotinamide adenine dinucleotide  (cytosol)
   Genes: 696406.3.3899_1.peg or 696406.3.3900_2.peg

10. 1-pyrroline-5-carboxylate dehydrogenase, EC 1.5.1.12
   1-Pyrroline-5-carboxylate + 2 Water + Nicotinamide adenine dinucleotide -> L-glutamate + proton + Nicotinamide adenine dinucleotide - reduced  (cytosol)
   Genes: UMNK88_RS05745

11. 1-pyrroline-5-carboxylate dehydrogenase, EC 1.5.1.12
   L-Glutamate 5-semialdehyde + Water + Nicotinamide adenine dinucleotide -> L-glutamate + 2 proton + Nicotinamide adenine dinucleotide - reduced  (cytosol)
   Genes: UMNK88_RS05745

Genes: UMNK88_RS16635, 696406.3.2796.peg, 696406.3.4599_18.peg, UMNK88_RS09350, UMNK88_RS21335, 696406.3.2189_8.peg, 696406.3.1907.peg, 696406.3.528.peg, UMNK88_RS16285, UMNK88_RS19755, UMNK88_RS19750, 696406.3.4704.peg, 696406.3.3899_1.peg, 696406.3.3900_2.peg, UMNK88_RS05745